# Propanoate metabolism - Brucella sp. 09RB8471
KEGG pathway brj00640
Organism: Brucella sp. 09RB8471 (Prokaryotes > Bacteria > Alphaproteobacteria > Brucella)
Projected from a reference pathway through KEGG orthologs, so not all of it need apply to this organism.
Class: Metabolism > Carbohydrate metabolism

## Propanoyl-CoA metabolism, propanoyl-CoA => succinyl-CoA (module M00741, complete in this genome)
1) Propanoyl-CoA => (S)-Methylmalonyl-CoA. ATP + Propanoyl-CoA + HCO3- <=> ADP + Orthophosphate + (S)-Methylmalonyl-CoA (R01859, EC 6.4.1.3). Catalysed by propionyl-CoA carboxylase alpha subunit: BKD03_16175; propionyl-CoA carboxylase beta subunit: BKD03_16180.
2) (S)-Methylmalonyl-CoA <=> (R)-Methylmalonyl-CoA. (R)-Methylmalonyl-CoA <=> (S)-Methylmalonyl-CoA (R02765, EC 5.1.99.1). Catalysed by methylmalonyl-CoA/ethylmalonyl-CoA epimerase: BKD03_06860.
3) (R)-Methylmalonyl-CoA <=> Succinyl-CoA (R00833, EC 5.4.99.2). Catalysed by methylmalonyl-CoA mutase: BKD03_16170.

## Further reactions
* Propanoyl-CoA <=> Propenoyl-CoA. Electron-transferring flavoprotein + Propanoyl-CoA <=> Reduced electron-transferring flavoprotein + Propenoyl-CoA (R04432, EC 1.3.8.1). Catalysed by butyryl-CoA dehydrogenase: BKD03_02990.
* Propenoyl-CoA <=> 3-Hydroxypropionyl-CoA. 3-Hydroxypropionyl-CoA <=> Propenoyl-CoA + H2O (R03045, EC 4.2.1.17). Catalysed by enoyl-CoA hydratase: BKD03_05295, BKD03_10875; 3-hydroxyacyl-CoA dehydrogenase / enoyl-CoA hydratase / 3-hydroxybutyryl-CoA epimerase: BKD03_04720.
* 3-Oxopropanoate => Acetyl-CoA. 3-Oxopropanoate + CoA + NAD+ <=> Acetyl-CoA + CO2 + NADH + H+ (R00705, EC 1.2.1.18, 1.2.1.27). Catalysed by malonate-semialdehyde dehydrogenase (acetylating) / methylmalonate-semialdehyde dehydrogenase: BKD03_12700.
* 3-Oxopropanoate => Acetyl-CoA. 3-Oxopropanoate + CoA + NADP+ <=> Acetyl-CoA + CO2 + NADPH + H+ (R00706, EC 1.2.1.18). Catalysed by malonate-semialdehyde dehydrogenase (acetylating) / methylmalonate-semialdehyde dehydrogenase: BKD03_12700.
* (Z)-But-2-ene-1,2,3-tricarboxylate <=> (2S,3R)-3-Hydroxybutane-1,2,3-tricarboxylate. (2S,3R)-3-Hydroxybutane-1,2,3-tricarboxylate <=> (Z)-But-2-ene-1,2,3-tricarboxylate + H2O (R04425, EC 4.2.1.99). Catalysed by aconitate hydratase A / 2-methylisocitrate dehydratase: BKD03_10375.
* (2S,3R)-3-Hydroxybutane-1,2,3-tricarboxylate <=> Succinate. (2S,3R)-3-Hydroxybutane-1,2,3-tricarboxylate <=> Pyruvate + Succinate (R00409, EC 4.1.3.30). Catalysed by isocitrate/methylisocitrate lyase: BKD03_13730.
* Propanoyl-CoA <=> Propionyladenylate. Propionyladenylate + CoA <=> AMP + Propanoyl-CoA (R00926, EC 6.2.1.1, 6.2.1.17). Catalysed by acetyl-CoA synthetase: BKD03_03005, BKD03_12795; propionyl-CoA synthetase: prpE (BKD03_13175).
* Propionyladenylate <=> Propanoate. ATP + Propanoate <=> Diphosphate + Propionyladenylate (R01354, EC 6.2.1.1, 6.2.1.17). Catalysed by acetyl-CoA synthetase: BKD03_03005, BKD03_12795; propionyl-CoA synthetase: prpE.
* Thiamin diphosphate + 2-Oxobutanoate => 2-(alpha-Hydroxypropyl)thiamine diphosphate. 2-Oxobutanoate + Thiamin diphosphate <=> 2-(alpha-Hydroxypropyl)thiamine diphosphate + CO2 (R10996, EC 1.2.4.4). Catalysed by 2-oxoisovalerate dehydrogenase E1 component subunit alpha: BKD03_03860; 2-oxoisovalerate dehydrogenase E1 component subunit beta: BKD03_03865; 2-oxoisovalerate dehydrogenase E1 component: BKD03_00935.
* 2-(alpha-Hydroxypropyl)thiamine diphosphate + Enzyme N6-(lipoyl)lysine <=> Enzyme N6-(S-propyldihydrolipoyl)lysine + Thiamin diphosphate (R10997, EC 1.2.4.4). Catalysed by 2-oxoisovalerate dehydrogenase E1 component subunit alpha: BKD03_03860; 2-oxoisovalerate dehydrogenase E1 component subunit beta: BKD03_03865; 2-oxoisovalerate dehydrogenase E1 component: BKD03_00935.
* Enzyme N6-(S-propyldihydrolipoyl)lysine => Enzyme N6-(dihydrolipoyl)lysine + Propanoyl-CoA. Propanoyl-CoA + Enzyme N6-(dihydrolipoyl)lysine <=> CoA + Enzyme N6-(S-propyldihydrolipoyl)lysine (R10998, EC 2.3.1.168). Catalysed by 2-oxoisovalerate dehydrogenase E2 component (dihydrolipoyl transacylase): BKD03_03870.
* Enzyme N6-(dihydrolipoyl)lysine => Enzyme N6-(lipoyl)lysine. Enzyme N6-(dihydrolipoyl)lysine + NAD+ <=> Enzyme N6-(lipoyl)lysine + NADH + H+ (R07618, EC 1.8.1.4). Catalysed by dihydrolipoyl dehydrogenase: BKD03_03875, BKD03_06270, BKD03_12250.
* Propanoate <=> Propanoyl-CoA. Acetyl-CoA + Propanoate <=> Acetate + Propanoyl-CoA (R00928, EC 2.8.3.1). Catalysed by propionate CoA-transferase: BKD03_11555.
* Propanoate <=> Propanoyl phosphate. ATP + Propanoate <=> ADP + Propanoyl phosphate (R01353, EC 2.7.2.1). Catalysed by acetate kinase: BKD03_02710.
* Acetyl-CoA => Malonyl-CoA. ATP + Acetyl-CoA + HCO3- <=> ADP + Orthophosphate + Malonyl-CoA (R00742, EC 6.4.1.2). Catalysed by acetyl-CoA carboxylase, biotin carboxylase subunit: BKD03_06420; acetyl-CoA carboxylase carboxyl transferase subunit alpha: BKD03_11635; acetyl-CoA carboxylase biotin carboxyl carrier protein: BKD03_06415.
* (S)-Methylmalonate semialdehyde => Propanoyl-CoA. (S)-Methylmalonate semialdehyde + CoA + NAD+ <=> Propanoyl-CoA + CO2 + NADH + H+ (R00935, EC 1.2.1.27). Catalysed by malonate-semialdehyde dehydrogenase (acetylating) / methylmalonate-semialdehyde dehydrogenase: BKD03_12700.
* Succinate <=> Succinyl-CoA. ATP + Succinate + CoA <=> ADP + Orthophosphate + Succinyl-CoA (R00405, EC 6.2.1.5). Catalysed by succinyl-CoA synthetase alpha subunit: BKD03_12220; succinyl-CoA synthetase beta subunit: BKD03_12215.
* Glycerone phosphate => Methylglyoxal. Glycerone phosphate <=> Methylglyoxal + Orthophosphate (R01016, EC 4.2.3.3). Catalysed by methylglyoxal synthase: BKD03_05840.
* (S)-Lactate <=> Lactoyl-CoA. Lactoyl-CoA + Propanoate <=> (S)-Lactate + Propanoyl-CoA (R01449, EC 2.8.3.1). Catalysed by propionate CoA-transferase: BKD03_11555.

## Modules complete in this genome
* Propanoyl-CoA metabolism, propanoyl-CoA => succinyl-CoA (M00741)
